One subsystem of AGORA2 Campylobacter coli LMG 9860, a genome-scale metabolic model of Campylobacter coli LMG 9860, version 2.01: 9 reactions and 10 genes.

- Formate + Nicotinamide adenine dinucleotide -> Carbon dioxide + Nicotinamide adenine dinucleotide - reduced in the cytosol. Formate Dehydrogenase (EC 1.2.1.2), encoded by CCO88_RS05265.
- Formamide <-> hydrogen cyanide + Water in the cytosol. Formamide hydro-lyase, encoded by CCO88_RS04760 or CCO88_RS04765.
- glycolaldehyde + Water + Nicotinamide adenine dinucleotide <-> glycolate + 2 proton + Nicotinamide adenine dinucleotide - reduced in the cytosol. Glycolaldehyde dehydrogenase (EC 1.2.1.21), encoded by CCO88_RS04730.
- glycolate + O2 -> glyoxylate + Hydrogen peroxide in the cytosol. Glycolate oxidase (EC 1.1.3.15), encoded by CCO88_RS01275.
- glyoxylate + Water + Nicotinamide adenine dinucleotide -> 2 proton + Nicotinamide adenine dinucleotide - reduced + oxalate(2-) in the cytosol. Glyoxylate Oxidase, encoded by WP_002812504.1.
- Coenzyme A + glyoxylate + Nicotinamide adenine dinucleotide phosphate <-> Nicotinamide adenine dinucleotide phosphate - reduced + oxalyl-CoA in the cytosol. Glyoxylate:NADP+ oxidoreductase (CoA-oxalylating), encoded by WP_002831332.1 or WP_002816882.1 or fdh3B [WP_002779352.1].
- O2 + (S)-2-Hydroxy acid <-> 2-Oxocarboxylate + Hydrogen peroxide in the cytosol. (S)-2-Hydroxy-acid:oxygen 2-oxidoreductase, encoded by CCO88_RS01275.
- proton + (S)-lactaldehyde + Nicotinamide adenine dinucleotide - reduced <-> (S)-propane-1,2-diol + Nicotinamide adenine dinucleotide in the cytosol. lacaldehyde reductase (S-propane-1,2-diol forming) (EC 1.1.1.77), no gene assigned.
- 2-phosphonatoglycolate(3-) + Water -> glycolate + hydrogenphosphate in the cytosol. Phosphoglycolate Phosphatase (EC 3.1.3.18), encoded by CCO88_RS00030.

Subsystem: Glyoxylate and dicarboxylate metabolism